Glyoxylate and dicarboxylate metabolism in Legionella pneumophila serogroup 1 (strain 2300/99 Alcoy)
Subsystem of Path2Models BMID000000141414, a genome-scale metabolic model of Legionella pneumophila serogroup 1 (strain 2300/99 Alcoy). It holds 20 reactions and 34 genes.
The model assigns no subsystems; reactions are grouped by the KEGG pathway of their KEGG reaction, so a group may be only a fragment of its pathway. Arrows are two-way because the pipeline did not curate directions.

1. isocitrate hydro-lyase (cis-aconitate-forming) (MNXR30609_i), EC 4.2.1.3
   H2O + cis-aconitate(3-) <-> isocitrate(3-)  (intracellular)
   Genes: lpa_02440
   KEGG R01900

2. citrate hydro-lyase (cis-aconitate-forming) (MNXR443_i), EC 4.2.1.3, 4.2.1.4
   H2O + cis-aconitate(3-) <-> citrate  (intracellular)
   Genes: lpa_02440 or MetaCyc_GHRR_1801_MONOMER
   KEGG R01325

3. acetyl-CoA:oxaloacetate C-acetyltransferase (thioester-hydrolysing) (MNXR1298_i), EC 2.3.3.1, 2.3.3.3, 4.1.3.7
   H2O + acetyl-CoA(4-) + oxaloacetate <-> H(+) + CoA + citrate  (intracellular)
   Genes: lpa_02078 or MetaCyc_GHRR_1522_MONOMER
   KEGG R00351

4. Acetyl-CoA:acetyl-CoA C-acetyltransferase (MNXR341_i), EC 2.3.1.16, 2.3.1.9
   CoA + acetoacetyl-CoA(4-) <-> 2 acetyl-CoA(4-)  (intracellular)
   Genes: lpa_02316 or lpa_02637
   KEGG R00238

5. acetyl-CoA:glyoxylate C-acetyltransferase (thioester-hydrolysing, carboxymethyl-forming) (MNXR3388_i), EC 2.3.3.9, 4.1.3.2
   H2O + acetyl-CoA(4-) + glyoxylate <-> H(+) + CoA + (S)-malate  (intracellular)
   KEGG R00472

6. (S)-malate:NAD+ oxidoreductase (MNXR3464_i), EC 1.1.1.299, 1.1.1.37, 1.1.1.38
   H(+) + NADH(2-) + oxaloacetate <-> NAD(+) + (S)-malate  (intracellular)
   Genes: lpa_03369 or MetaCyc_GHRR_2490_MONOMER
   KEGG R00342

7. Formate:NAD+ oxidoreductase (MNXR2200_i), EC 1.2.1.2
   formate + NAD(+) <-> NADH(2-) + CO(2)  (intracellular)
   Genes: lpa_00489
   KEGG R00519

8. glycine synthase (MNXR2758_i), EC 1.4.4.2, 1.8.1.4, 2.1.2.10
   glycine + (6S)-5,6,7,8-tetrahydrofolate + NAD(+) <-> NADH(2-) + CO(2) + NH4(+) + (6R)-5,10-methylenetetrahydrofolate  (intracellular)
   Genes: lpa_00171 or lpa_00172 or MetaCyc_GHRR_1611_MONOMER
   KEGG R01221

9. 5,10-Methylenetetrahydrofolate:glycine hydroxymethyltransferase (MNXR2619_i), EC 2.1.2.1
   (6R)-5,10-methylenetetrahydrofolate + H2O + glycine <-> L-serine + (6S)-5,6,7,8-tetrahydrofolate  (intracellular)
   Genes: lpa_01124 or lpa_00172 or MetaCyc_GHRR_834_MONOMER
   KEGG R00945

10. L-Serine:glyoxylate aminotransferase (MNXR5465_i), EC 2.6.1.45
   L-serine + glyoxylate <-> glycine + 3-hydroxypyruvate  (intracellular)
   Genes: lpa_01124
   KEGG R00588

11. 10-Formyltetrahydrofolate amidohydrolase (MNXR2317_i), EC 3.5.1.10
   H2O + 10-formyltetrahydrofolate(2-) <-> H(+) + formate + (6S)-5,6,7,8-tetrahydrofolate  (intracellular)
   KEGG R00944

12. N-Formyl-L-glutamate amidohydrolase (MNXR31971_i), EC 3.5.1.68
   formate + L-glutamate <-> N-formyl-L-glutamate(2-) + H2O  (intracellular)
   Genes: MetaCyc_GHRR_441_MONOMER
   KEGG R00525

13. N-Formyl-L-methionine amidohydrolase (MNXR7341_i), EC 3.5.1.31
   H2O + N-formyl-L-methioninate <-> formate + L-methionine zwitterion  (intracellular)
   Genes: MetaCyc_GHRR_721_MONOMER or MetaCyc_GHRR_1207_MONOMER
   KEGG R00653

14. L-Glutamate:ammonia ligase (ADP-forming) (MNXR32767_i), EC 6.3.1.2
   H(+) + L-glutamine zwitterion + ADP + phosphate <-> NH4(+) + ATP + L-glutamate  (intracellular)
   Genes: lpa_02011 or lpa_03243 or lpa_00431 or MetaCyc_GHRR_1470_MONOMER or MetaCyc_GHRR_2386_MONOMER
   KEGG R00253

15. 4-hydroxy-2-oxoglutarate glyoxylate-lyase (pyruvate-forming) (MNXR1487_i), EC 4.1.1.3, 4.1.2.14, 4.1.3.16
   pyruvate + glyoxylate <-> 4-hydroxy-2-oxoglutarate(2-)  (intracellular)
   Genes: lpa_00655 or MetaCyc_GHRR_485_MONOMER
   KEGG R00470

16. 2-Phosphoglycolate phosphohydrolase (MNXR4193_i), EC 3.1.3.18
   H2O + 2-phosphonatoglycolate(3-) <-> glycolate + phosphate  (intracellular)
   Genes: lpa_03287 or MetaCyc_GHRR_2424_MONOMER
   KEGG R01334

17. (R)-3-Hydroxybutanoyl-CoA:NADP+ oxidoreductase (MNXR11014_i), EC 1.1.1.36
   H(+) + acetoacetyl-CoA(4-) + NADPH <-> (R)-3-hydroxybutanoyl-CoA(4-) + NADP(+)  (intracellular)
   Genes: lpa_00885 or lpa_00889 or lpa_01645 or lpa_03464
   KEGG R01977

18. (3R)-3-Hydroxybutanoyl-CoA hydro-lyase (MNXR154_i), EC 1.1.1.36, 4.2.1.55
   H2O + crotonoyl-CoA(4-) <-> (R)-3-hydroxybutanoyl-CoA(4-)  (intracellular)
   Genes: lpa_01312
   KEGG R03027

19. D-Ribulose 1,5-bisphosphate oxygenase (MNXR13127_i), EC 4.1.1.-, 4.1.1.39
   2 H(+) + 3-phospho-D-glycerate + 2-phosphonatoglycolate(3-) <-> D-ribulose 1,5-bisphosphate(4-) + dioxygen  (intracellular)
   Genes: lpa_02362
   KEGG R03140

20. hydrogen-peroxide:hydrogen-peroxide oxidoreductase (MNXR1045_i), EC 1.11.1.21, 1.11.1.6
   2 H2O + dioxygen <-> 2 hydrogen peroxide  (intracellular)
   Genes: MetaCyc_GHRR_260_MONOMER or MetaCyc_GHRR_2566_MONOMER
   KEGG R00009

Genes: lpa_02440, MetaCyc_GHRR_1801_MONOMER, lpa_02078, MetaCyc_GHRR_1522_MONOMER, lpa_03369, MetaCyc_GHRR_2490_MONOMER, lpa_02316, lpa_02637, lpa_02011, lpa_03243, lpa_00431, MetaCyc_GHRR_1470_MONOMER, MetaCyc_GHRR_2386_MONOMER, lpa_01124, lpa_00172, MetaCyc_GHRR_834_MONOMER, lpa_00655, MetaCyc_GHRR_485_MONOMER, lpa_00489, lpa_03287, MetaCyc_GHRR_2424_MONOMER, lpa_00885, lpa_00889, lpa_01645, lpa_03464, lpa_01312, lpa_00171, MetaCyc_GHRR_1611_MONOMER, lpa_02362, MetaCyc_GHRR_441_MONOMER, MetaCyc_GHRR_721_MONOMER, MetaCyc_GHRR_1207_MONOMER, MetaCyc_GHRR_260_MONOMER, MetaCyc_GHRR_2566_MONOMER